Phenylalanine metabolism in Ehrlichia chaffeensis str. Heartland
Subsystem of 1249651.3 (emmamglass/PATHGENN), a genome-scale metabolic model of Ehrlichia chaffeensis str. Heartland. It holds 4 reactions and 4 genes.
The model file names no subsystems; reactions are grouped by the subsystem or pathway that their identifiers have in BiGG, VMH, KEGG or MetaCyc, so a group may be only a fragment of its pathway.
The model names genes by KEGG entries, such as ech:ECH_0732. These are probably homologs, not this organism's own genes.

- Phenylpyruvate + L-Glutamate <=> L-Phenylalanine + 2-Oxoglutarate in the cytosol. Phenylalanine Transaminase (EC 2.6.1.1, 2.6.1.5, 2.6.1.57), encoded by ech:ECH_0732.
- S-Adenosyl-L-methionine + Caffeoyl-CoA <=> S-Adenosyl-homocysteine + Feruloyl-CoA + H+ in the cytosol. Caffeoyl-CoA O-methyltransferase (EC 2.1.1.104), encoded by glj:GKIL_3369.
- (3S)-3-Hydroxyadipyl-CoA <=> 5-Carboxy-2-pentenoyl-CoA + H2O in the cytosol. 2,3-Dehydroadipyl-Coa Hydratase (EC 4.2.1.17), encoded by dex:HWD60_13890.
- 2-Phenylacetamide + H2O + H+ <=> PACT + NH3 in the cytosol. 2-phenylacetamide amidohydrolase (EC 3.5.1.4), encoded by lagg:B0E33_10030.

Genes: ech:ECH_0732, glj:GKIL_3369, dex:HWD60_13890, lagg:B0E33_10030